bin_7_metaspades (gzampieri/coco_paper): Transport, Inner Membrane
Organism: an organism or community that the file does not name
73 reactions and 27 genes.
The model file names no subsystems; reactions are grouped by the subsystem or pathway that their identifiers have in BiGG, VMH, KEGG or MetaCyc, so a group may be only a fragment of its pathway.

1. 1,2 diacylglycerol transport via flipping (periplasm to cytoplasm, n-C12:0)
   1,2-Diacyl-sn-glycerol (didodecanoyl, n-C12:0) [periplasm] => 1,2-Diacyl-sn-glycerol (didodecanoyl, n-C12:0) [cytosol]

2. 1,2 diacylglycerol transport via flipping (periplasm to cytoplasm, n-C14:0)
   1,2-Diacyl-sn-glycerol (ditetradecanoyl, n-C14:0) [periplasm] => 1,2-Diacyl-sn-glycerol (ditetradecanoyl, n-C14:0) [cytosol]

3. 1,2 diacylglycerol transport via flipping (periplasm to cytoplasm, n-C16:0)
   1,2-Diacyl-sn-glycerol (dihexadecanoyl, n-C16:0) [periplasm] => 1,2-Diacyl-sn-glycerol (dihexadecanoyl, n-C16:0) [cytosol]

4. 1,2 diacylglycerol transport via flipping (periplasm to cytoplasm, n-C16:1)
   1,2-Diacyl-sn-glycerol (dihexadec-9-enoyl, n-C16:1) [periplasm] => 1,2-Diacyl-sn-glycerol (dihexadec-9-enoyl, n-C16:1) [cytosol]

5. 1,2 diacylglycerol transport via flipping (periplasm to cytoplasm, n-C18:0)
   1,2-Diacyl-sn-glycerol (dioctadecanoyl, n-C18:0) [periplasm] => 1,2-Diacyl-sn-glycerol (dioctadecanoyl, n-C18:0) [cytosol]

6. 1,2 diacylglycerol transport via flipping (periplasm to cytoplasm, n-C18:1)
   1,2-Diacyl-sn-glycerol (dioctadec-11-enoyl, n-C18:1) [periplasm] => 1,2-Diacyl-sn-glycerol (dioctadec-11-enoyl, n-C18:1) [cytosol]

7. 1,3-propanediol transporter (facilitated diffusion, periplasm)
   1,3-Propanediol [periplasm] <=> 1,3-Propanediol [cytosol]

8. 2-Acyl-sn-glycero-3-phosphatidate (n-C16:1) transporter via facilitated diffusion (periplasm)
   2-hexadec-9-enoyl-sn-glycerol 3-phosphate [periplasm] => 2-hexadec-9-enoyl-sn-glycerol 3-phosphate [cytosol]

9. 2-Acyl-sn-glycero-3-phosphoethanolamine (n-C12:0) transporter via facilitated diffusion (periplasm)
   2-Acyl-sn-glycero-3-phosphoethanolamine (n-C12:0) [periplasm] => 2-Acyl-sn-glycero-3-phosphoethanolamine (n-C12:0) [cytosol]

10. 2-Acyl-sn-glycero-3-phosphoethanolamine (n-C14:0) transporter via facilitated diffusion (periplasm)
   2-Acyl-sn-glycero-3-phosphoethanolamine (n-C14:0) [periplasm] => 2-Acyl-sn-glycero-3-phosphoethanolamine (n-C14:0) [cytosol]

11. 2-Acyl-sn-glycero-3-phosphoethanolamine (n-C16:0) transporter via facilitated diffusion (periplasm)
   2-Acyl-sn-glycero-3-phosphoethanolamine (n-C16:0) [periplasm] => 2-Acyl-sn-glycero-3-phosphoethanolamine (n-C16:0) [cytosol]

12. 2-Acyl-sn-glycero-3-phosphoethanolamine (n-C18:0) transporter via facilitated diffusion (periplasm)
   2-Acyl-sn-glycero-3-phosphoethanolamine (n-C18:0) [periplasm] => 2-Acyl-sn-glycero-3-phosphoethanolamine (n-C18:0) [cytosol]

13. 2-Acyl-sn-glycero-3-phosphoethanolamine (n-C18:1) transporter via facilitated diffusion (periplasm)
   2-Acyl-sn-glycero-3-phosphoethanolamine (n-C18:1) [periplasm] => 2-Acyl-sn-glycero-3-phosphoethanolamine (n-C18:1) [cytosol]

14. 4 hydroxyphenylacetate transport in via proton symport periplasm
   H+ [periplasm] + 4-Hydroxyphenylacetate [periplasm] => H+ [cytosol] + 4-Hydroxyphenylacetate [cytosol]
   Genes: bin_7_metaspades__4_72

15. N-Acetyl-D-glucosamine transport via PEP:Pyr PTS  (periplasm)
   Phosphoenolpyruvate [cytosol] + N-Acetyl-D-glucosamine [periplasm] => N-Acetyl-D-glucosamine 6-phosphate [cytosol] + Pyruvate [cytosol]
   Genes: bin_7_metaspades__3_173

16. Adenine transport via proton symport (reversible) (periplasm)
   Adenine [periplasm] + H+ [periplasm] <=> Adenine [cytosol] + H+ [cytosol]
   Genes: bin_7_metaspades__1_37

17. D-alanyl-D-alanine (DalaDala) transport via ABC system (periplasm)
   ATP [cytosol] + H2O [cytosol] + D-Alanyl-D-alanine [periplasm] => ADP [cytosol] + D-Alanyl-D-alanine [cytosol] + H+ [cytosol] + Phosphate [cytosol]

18. L-arginine transport via ABC system (periplasm), EC 3.6.3.21
   ATP [cytosol] + H2O [cytosol] + L-Arginine [periplasm] => ADP [cytosol] + L-Arginine [cytosol] + H+ [cytosol] + Phosphate [cytosol]
   Genes: bin_7_metaspades__10_15 or bin_7_metaspades__10_17 or bin_7_metaspades__4_81 or (bin_7_metaspades__10_16 and bin_7_metaspades__10_17)

19. Calcium transport via ABC system (periplasm), EC 3.6.3.8
   ATP [cytosol] + H2O [cytosol] + Calcium [periplasm] => ADP [cytosol] + Calcium [cytosol] + H+ [cytosol] + Phosphate [cytosol]
   Genes: bin_7_metaspades__1_281

20. Copper transport via ABC system (periplasm), EC 3.6.3.4
   ATP [cytosol] + H2O [cytosol] + Cu2+ [periplasm] => ADP [cytosol] + Cu2+ [cytosol] + H+ [cytosol] + Phosphate [cytosol]
   Genes: bin_7_metaspades__5_157

21. L-cysteine uptake via ABC system (periplasm), EC 3.6.3.21
   ATP [cytosol] + H2O [cytosol] + L-Cysteine [periplasm] => ADP [cytosol] + L-Cysteine [cytosol] + H+ [cytosol] + Phosphate [cytosol]
   Genes: bin_7_metaspades__10_15 and bin_7_metaspades__10_16 and bin_7_metaspades__10_17

22. D-alanine transport in via proton symport (periplasm)
   D-Alanine [periplasm] + H+ [periplasm] => D-Alanine [cytosol] + H+ [cytosol]

23. D-arabinose transport via proton antiport (periplasm)
   H+ [periplasm] + D Arabinose [cytosol] => H+ [cytosol] + D Arabinose [periplasm]

24. Iron (II) transport via ABC system (GTP) (periplasm)
   GTP [cytosol] + H2O [cytosol] + Fe2+ [periplasm] => Fe2+ [cytosol] + GDP [cytosol] + H+ [cytosol] + Phosphate [cytosol]
   Genes: bin_7_metaspades__3_168

25. Enterochelin transport2 via ABC system periplasm
   ATP [cytosol] + Enterochelin [cytosol] + H2O [cytosol] => ADP [cytosol] + H+ [cytosol] + Phosphate [cytosol] + Enterochelin [periplasm]
   Genes: bin_7_metaspades__8_6

26. D-glucose transport via PEP:Pyr PTS (periplasm)
   Phosphoenolpyruvate [cytosol] + D-Glucose [periplasm] => D-Glucose 6-phosphate [cytosol] + Pyruvate [cytosol]
   Genes: bin_7_metaspades__3_173

27. L-glutamine transport via ABC system (periplasm), EC 3.6.3.21
   ATP [cytosol] + H2O [cytosol] + L-Glutamine [periplasm] => ADP [cytosol] + L-Glutamine [cytosol] + H+ [cytosol] + Phosphate [cytosol]
   Genes: (bin_7_metaspades__10_16 and bin_7_metaspades__10_17) or (bin_7_metaspades__10_17 and bin_7_metaspades__4_79)

28. Glycerol transport via channel (periplasm)
   Glycerol [cytosol] <=> Glycerol [periplasm]
   Genes: none (spontaneous)

29. H2O transport via diffusion (periplasm)
   H2O [periplasm] <=> H2O [cytosol]
   Genes: none (spontaneous)

30. L-histidine transport via ABC system (periplasm), EC 3.6.3.21
   ATP [cytosol] + H2O [cytosol] + L-Histidine [periplasm] => ADP [cytosol] + H+ [cytosol] + L-Histidine [cytosol] + Phosphate [cytosol]
   Genes: bin_7_metaspades__10_17 or bin_7_metaspades__4_81 or (bin_7_metaspades__10_16 and bin_7_metaspades__10_17)

31. L-isoleucine transport via ABC system (periplasm)
   ATP [cytosol] + H2O [cytosol] + L-Isoleucine [periplasm] => ADP [cytosol] + H+ [cytosol] + L-Isoleucine [cytosol] + Phosphate [cytosol]
   Genes: bin_7_metaspades__10_2 or bin_7_metaspades__10_3 or (bin_7_metaspades__10_1 and bin_7_metaspades__10_3) or (bin_7_metaspades__10_2 and bin_7_metaspades__10_4) or (bin_7_metaspades__10_2 and bin_7_metaspades__10_3 and bin_7_metaspades__10_4) or (bin_7_metaspades__10_3 and bin_7_metaspades__10_4 and bin_7_metaspades__13_15)

32. L-leucine transport via ABC system (periplasm)
   ATP [cytosol] + H2O [cytosol] + L-Leucine [periplasm] => ADP [cytosol] + H+ [cytosol] + L-Leucine [cytosol] + Phosphate [cytosol]
   Genes: bin_7_metaspades__10_2 or bin_7_metaspades__10_3 or (bin_7_metaspades__10_1 and bin_7_metaspades__10_3) or (bin_7_metaspades__10_2 and bin_7_metaspades__10_4) or (bin_7_metaspades__10_2 and bin_7_metaspades__10_3 and bin_7_metaspades__10_4) or (bin_7_metaspades__10_3 and bin_7_metaspades__10_4 and bin_7_metaspades__13_15)

33. L-lysine transport via ABC system (periplasm), EC 3.6.3.21
   ATP [cytosol] + H2O [cytosol] + L-Lysine [periplasm] => ADP [cytosol] + H+ [cytosol] + L-Lysine [cytosol] + Phosphate [cytosol]
   Genes: bin_7_metaspades__10_17 or bin_7_metaspades__4_81 or (bin_7_metaspades__10_16 and bin_7_metaspades__10_17)

34. Ornithine transport via ABC system (periplasm), EC 3.6.3.21
   ATP [cytosol] + H2O [cytosol] + Ornithine [periplasm] => ADP [cytosol] + H+ [cytosol] + Ornithine [cytosol] + Phosphate [cytosol]
   Genes: bin_7_metaspades__10_17 or bin_7_metaspades__4_81 or (bin_7_metaspades__10_16 and bin_7_metaspades__10_17)

35. Phosphatidate transport via ABC system (n-C12:0, periplasm)
   ATP [cytosol] + H2O [cytosol] + 1,2-didodecanoyl-sn-glycerol 3-phosphate [cytosol] => ADP [cytosol] + H+ [cytosol] + Phosphate [cytosol] + 1,2-didodecanoyl-sn-glycerol 3-phosphate [periplasm]
   Genes: bin_7_metaspades__5_48 or bin_7_metaspades__8_7

36. Phosphatidate transport via ABC system (n-C14:0, periplasm)
   ATP [cytosol] + H2O [cytosol] + 1,2-ditetradecanoyl-sn-glycerol 3-phosphate [cytosol] => ADP [cytosol] + H+ [cytosol] + Phosphate [cytosol] + 1,2-ditetradecanoyl-sn-glycerol 3-phosphate [periplasm]
   Genes: bin_7_metaspades__5_48 or bin_7_metaspades__8_7

37. Phosphatidate transport via ABC system (n-C16:1, periplasm)
   ATP [cytosol] + H2O [cytosol] + 1,2-dihexadec-9-enoyl-sn-glycerol 3-phosphate [cytosol] => ADP [cytosol] + H+ [cytosol] + Phosphate [cytosol] + 1,2-dihexadec-9-enoyl-sn-glycerol 3-phosphate [periplasm]
   Genes: bin_7_metaspades__5_48 or bin_7_metaspades__8_7

38. Phosphatidate transport via ABC system (n-C18:0, periplasm)
   ATP [cytosol] + H2O [cytosol] + 1,2-dioctadecanoyl-sn-glycerol 3-phosphate [cytosol] => ADP [cytosol] + H+ [cytosol] + Phosphate [cytosol] + 1,2-dioctadecanoyl-sn-glycerol 3-phosphate [periplasm]
   Genes: bin_7_metaspades__5_48 or bin_7_metaspades__8_7

39. Phosphatidate transport via ABC system (n-C18:1, periplasm)
   ATP [cytosol] + H2O [cytosol] + 1,2-dioctadec-11-enoyl-sn-glycerol 3-phosphate [cytosol] => ADP [cytosol] + H+ [cytosol] + Phosphate [cytosol] + 1,2-dioctadec-11-enoyl-sn-glycerol 3-phosphate [periplasm]
   Genes: bin_7_metaspades__5_48 or bin_7_metaspades__8_7

40. Phenylacetic acid transport via sodium symport MSF
   Sodium [periplasm] + Phenylacetic acid [periplasm] <=> Sodium [cytosol] + Phenylacetic acid [cytosol]

41. Phosphatidylethanolamine transport via ABC system (n-C12:0, periplasm)
   ATP [cytosol] + H2O [cytosol] + Phosphatidylethanolamine (didodecanoyl, n-C12:0) [cytosol] => ADP [cytosol] + H+ [cytosol] + Phosphate [cytosol] + Phosphatidylethanolamine (didodecanoyl, n-C12:0) [periplasm]
   Genes: bin_7_metaspades__5_48 or bin_7_metaspades__8_7

42. Phosphatidylethanolamine transport via ABC system (n-C14:0, periplasm)
   ATP [cytosol] + H2O [cytosol] + Phosphatidylethanolamine (ditetradecanoyl, n-C14:0) [cytosol] => ADP [cytosol] + H+ [cytosol] + Phosphate [cytosol] + Phosphatidylethanolamine (ditetradecanoyl, n-C14:0) [periplasm]
   Genes: bin_7_metaspades__5_48 or bin_7_metaspades__8_7

43. Phosphatidylethanolamine transport via ABC system (n-C16:0, periplasm)
   ATP [cytosol] + H2O [cytosol] + Phosphatidylethanolamine (dihexadecanoyl, n-C16:0) [cytosol] => ADP [cytosol] + H+ [cytosol] + Phosphate [cytosol] + Phosphatidylethanolamine (dihexadecanoyl, n-C16:0) [periplasm]
   Genes: bin_7_metaspades__5_48 or bin_7_metaspades__8_7

44. Phosphatidylethanolamine transport via ABC system (n-C18:0, periplasm)
   ATP [cytosol] + H2O [cytosol] + Phosphatidylethanolamine (dioctadecanoyl, n-C18:0) [cytosol] => ADP [cytosol] + H+ [cytosol] + Phosphate [cytosol] + Phosphatidylethanolamine (dioctadecanoyl, n-C18:0) [periplasm]
   Genes: bin_7_metaspades__5_48 or bin_7_metaspades__8_7

45. Phosphatidylethanolamine transport via ABC system (n-C18:1, periplasm)
   ATP [cytosol] + H2O [cytosol] + Phosphatidylethanolamine (dioctadec-11-enoyl, n-C18:1) [cytosol] => ADP [cytosol] + H+ [cytosol] + Phosphate [cytosol] + Phosphatidylethanolamine (dioctadec-11-enoyl, n-C18:1) [periplasm]
   Genes: bin_7_metaspades__5_48 or bin_7_metaspades__8_7

46. Phosphatidylglycerol transport via ABC system (n-C12:0, periplasm)
   ATP [cytosol] + H2O [cytosol] + Phosphatidylglycerol (didodecanoyl, n-C12:0) [cytosol] => ADP [cytosol] + H+ [cytosol] + Phosphate [cytosol] + Phosphatidylglycerol (didodecanoyl, n-C12:0) [periplasm]
   Genes: bin_7_metaspades__5_48 or bin_7_metaspades__8_7

47. Phosphatidylglycerol transport via ABC system (n-C14:0, periplasm)
   ATP [cytosol] + H2O [cytosol] + Phosphatidylglycerol (ditetradecanoyl, n-C14:0) [cytosol] => ADP [cytosol] + H+ [cytosol] + Phosphate [cytosol] + Phosphatidylglycerol (ditetradecanoyl, n-C14:0) [periplasm]
   Genes: bin_7_metaspades__5_48 or bin_7_metaspades__8_7

48. Phosphatidylglycerol transport via ABC system (n-C16:0, periplasm)
   ATP [cytosol] + H2O [cytosol] + Phosphatidylglycerol (dihexadecanoyl, n-C16:0) [cytosol] => ADP [cytosol] + H+ [cytosol] + Phosphate [cytosol] + Phosphatidylglycerol (dihexadecanoyl, n-C16:0) [periplasm]
   Genes: bin_7_metaspades__5_48 or bin_7_metaspades__8_7

49. Phosphatidylglycerol transport via ABC system (n-C16:1, periplasm)
   ATP [cytosol] + H2O [cytosol] + Phosphatidylglycerol (dihexadec-9-enoyl, n-C16:1) [cytosol] => ADP [cytosol] + H+ [cytosol] + Phosphate [cytosol] + Phosphatidylglycerol (dihexadec-9-enoyl, n-C16:1) [periplasm]
   Genes: bin_7_metaspades__5_48 or bin_7_metaspades__8_7

50. Phosphatidylglycerol transport via ABC system (n-C18:0, periplasm)
   ATP [cytosol] + H2O [cytosol] + Phosphatidylglycerol (dioctadecanoyl, n-C18:0) [cytosol] => ADP [cytosol] + H+ [cytosol] + Phosphate [cytosol] + Phosphatidylglycerol (dioctadecanoyl, n-C18:0) [periplasm]
   Genes: bin_7_metaspades__5_48 or bin_7_metaspades__8_7

51. Phosphatidylglycerol transport via ABC system (n-C18:1, periplasm)
   ATP [cytosol] + H2O [cytosol] + Phosphatidylglycerol (dioctadec-11-enoyl, n-C18:1) [cytosol] => ADP [cytosol] + H+ [cytosol] + Phosphate [cytosol] + Phosphatidylglycerol (dioctadec-11-enoyl, n-C18:1) [periplasm]
   Genes: bin_7_metaspades__5_48 or bin_7_metaspades__8_7

52. Phosphatidylglycerophosphate transport via ABC system (n-C12:0, periplasm)
   ATP [cytosol] + H2O [cytosol] + Phosphatidylglycerophosphate (didodecanoyl, n-C12:0) [cytosol] => ADP [cytosol] + H+ [cytosol] + Phosphate [cytosol] + Phosphatidylglycerophosphate (didodecanoyl, n-C12:0) [periplasm]
   Genes: bin_7_metaspades__5_48 or bin_7_metaspades__8_7

53. Phosphatidylglycerophosphate transport via ABC system (n-C14:0, periplasm)
   ATP [cytosol] + H2O [cytosol] + Phosphatidylglycerophosphate (ditetradecanoyl, n-C14:0) [cytosol] => ADP [cytosol] + H+ [cytosol] + Phosphate [cytosol] + Phosphatidylglycerophosphate (ditetradecanoyl, n-C14:0) [periplasm]
   Genes: bin_7_metaspades__5_48 or bin_7_metaspades__8_7

54. Phosphatidylglycerophosphate transport via ABC system (n-C16:0, periplasm)
   ATP [cytosol] + H2O [cytosol] + Phosphatidylglycerophosphate (dihexadecanoyl, n-C16:0) [cytosol] => ADP [cytosol] + H+ [cytosol] + Phosphate [cytosol] + Phosphatidylglycerophosphate (dihexadecanoyl, n-C16:0) [periplasm]
   Genes: bin_7_metaspades__5_48 or bin_7_metaspades__8_7

55. Phosphatidylglycerophosphate transport via ABC system (n-C16:1, periplasm)
   ATP [cytosol] + H2O [cytosol] + Phosphatidylglycerophosphate (dihexadec-9-enoyl, n-C16:1) [cytosol] => ADP [cytosol] + H+ [cytosol] + Phosphate [cytosol] + Phosphatidylglycerophosphate (dihexadec-9-enoyl, n-C16:1) [periplasm]
   Genes: bin_7_metaspades__5_48 or bin_7_metaspades__8_7

56. Phosphatidylglycerophosphate transport via ABC system (n-C18:0, periplasm)
   ATP [cytosol] + H2O [cytosol] + Phosphatidylglycerophosphate (dioctadecanoyl, n-C18:0) [cytosol] => ADP [cytosol] + H+ [cytosol] + Phosphate [cytosol] + Phosphatidylglycerophosphate (dioctadecanoyl, n-C18:0) [periplasm]
   Genes: bin_7_metaspades__5_48 or bin_7_metaspades__8_7

57. Phosphatidylglycerophosphate transport via ABC system (n-C18:1, periplasm)
   ATP [cytosol] + H2O [cytosol] + Phosphatidylglycerophosphate (dioctadec-11-enoyl, n-C18:1) [cytosol] => ADP [cytosol] + H+ [cytosol] + Phosphate [cytosol] + Phosphatidylglycerophosphate (dioctadec-11-enoyl, n-C18:1) [periplasm]
   Genes: bin_7_metaspades__5_48 or bin_7_metaspades__8_7

58. Protoheme transport via ABC system (periplasm), EC 3.6.3.41
   ATP [cytosol] + H2O [cytosol] + Protoheme [cytosol] => ADP [cytosol] + H+ [cytosol] + Phosphate [cytosol] + Protoheme [periplasm]
   Genes: bin_7_metaspades__1_269 and bin_7_metaspades__2_104

59. Inorganic diphosphatase (one proton translocation) (periplasm), EC 3.6.1.1
   H2O [cytosol] + Diphosphate [cytosol] => 2 Phosphate [cytosol] + H+ [periplasm]
   Genes: bin_7_metaspades__16_21

60. Propanal transport via channel (periplasm)
   Propanal [cytosol] <=> Propanal [periplasm]

61. Na+/Propionate symporter (periplasm)
   Sodium [periplasm] + Propionate (n-C3:0) [periplasm] => Sodium [cytosol] + Propionate (n-C3:0) [cytosol]
   Genes: bin_7_metaspades__2_134

62. L-proline transport via ABC system (periplasm)
   ATP [cytosol] + H2O [cytosol] + L-Proline [periplasm] => ADP [cytosol] + H+ [cytosol] + Phosphate [cytosol] + L-Proline [cytosol]
   Genes: bin_7_metaspades__1_158

63. L-proline reversible transport via proton symport (periplasm)
   H+ [periplasm] + L-Proline [periplasm] <=> H+ [cytosol] + L-Proline [cytosol]

64. Na+/Proline-L symporter (periplasm)
   Sodium [periplasm] + L-Proline [periplasm] => Sodium [cytosol] + L-Proline [cytosol]
   Genes: bin_7_metaspades__2_134

65. D-ribose transport via ABC system (periplasm), EC 3.6.3.17
   ATP [cytosol] + H2O [cytosol] + D-Ribose [periplasm] => ADP [cytosol] + H+ [cytosol] + Phosphate [cytosol] + D-Ribose [cytosol]
   Genes: bin_7_metaspades__1_95

66. Salmochelin S4 transport via ABC system periplasm
   ATP [cytosol] + H2O [cytosol] + Salmochelin-S4 [cytosol] => ADP [cytosol] + H+ [cytosol] + Phosphate [cytosol] + Salmochelin-S4 [periplasm]
   Genes: bin_7_metaspades__8_6

67. L-valine transport via ABC system (periplasm)
   ATP [cytosol] + H2O [cytosol] + L-Valine [periplasm] => ADP [cytosol] + H+ [cytosol] + Phosphate [cytosol] + L-Valine [cytosol]
   Genes: bin_7_metaspades__10_2 or bin_7_metaspades__10_3 or (bin_7_metaspades__10_1 and bin_7_metaspades__10_3) or (bin_7_metaspades__10_2 and bin_7_metaspades__10_4) or (bin_7_metaspades__10_2 and bin_7_metaspades__10_3 and bin_7_metaspades__10_4) or (bin_7_metaspades__10_3 and bin_7_metaspades__10_4 and bin_7_metaspades__13_15)

68. Arsenate reversible transport via symport (periplasm)
   H+ [periplasm] + Arsenate [periplasm] <=> Arsenate [cytosol] + H+ [cytosol]
   Genes: bin_7_metaspades__4_66

69. Arsenate transporter via sodium antiport (periplasm)
   Arsenate [cytosol] + Sodium [periplasm] => Sodium [cytosol] + Arsenate [periplasm]

70. Indole transport via proton symport, irreversible (periplasm)
   H+ [cytosol] + Indole [cytosol] => H+ [periplasm] + Indole [periplasm]
   Genes: bin_7_metaspades__2_335

71. Indole transport via proton symport, reversible (periplasm)
   H+ [periplasm] + Indole [periplasm] <=> H+ [cytosol] + Indole [cytosol]

72. L-threonine transport via ABC system (periplasm)
   ATP [cytosol] + H2O [cytosol] + L-Threonine [periplasm] => ADP [cytosol] + H+ [cytosol] + Phosphate [cytosol] + L-Threonine [cytosol]
   Genes: bin_7_metaspades__10_2 or (bin_7_metaspades__10_2 and bin_7_metaspades__10_4) or (bin_7_metaspades__10_2 and bin_7_metaspades__10_3 and bin_7_metaspades__10_4) or (bin_7_metaspades__10_3 and bin_7_metaspades__10_4 and bin_7_metaspades__13_15)

73. L-threonine efflux transport via proton antiport (periplasm)
   L-Threonine [cytosol] + H+ [periplasm] => H+ [cytosol] + L-Threonine [periplasm]

Genes: bin_7_metaspades__4_72, bin_7_metaspades__3_173, bin_7_metaspades__1_37, bin_7_metaspades__10_15, bin_7_metaspades__10_17, bin_7_metaspades__4_81, bin_7_metaspades__10_16, bin_7_metaspades__4_66, bin_7_metaspades__1_281, bin_7_metaspades__5_157, bin_7_metaspades__3_168, bin_7_metaspades__8_6, bin_7_metaspades__4_79, bin_7_metaspades__10_2, bin_7_metaspades__10_3, bin_7_metaspades__10_1, bin_7_metaspades__10_4, bin_7_metaspades__13_15, bin_7_metaspades__2_335, bin_7_metaspades__5_48, bin_7_metaspades__8_7, bin_7_metaspades__1_269, bin_7_metaspades__2_104, bin_7_metaspades__16_21, bin_7_metaspades__2_134, bin_7_metaspades__1_158, bin_7_metaspades__1_95